Geraniol degradation in Hungatella hathewayi 1 (metagenomic species pangenome msp_0044)
Subsystem of Gut microbiome atlas model msp_0044, a genome-scale metabolic model of Hungatella hathewayi 1 (metagenomic species pangenome msp_0044). It holds 3 reactions.
The model file names no subsystems; reactions are grouped by the subsystem or pathway that their identifiers have in BiGG, VMH, KEGG or MetaCyc, so a group may be only a fragment of its pathway.

1. 3-hydroxy-3-(4-methylpent-3-en-1-yl)glutaryl-CoA acetate-lyase, EC 4.1.99.-, 4.1.3.26
   3-Hydroxy-3-(4-methylpent-3-en-1-yl)glutaryl-CoA <=> Acetate + 7-Methyl-3-oxo-6-octenoyl-CoA  (cytosol)

2. 3-hydroxy-5-methylhex-4-enoyl-CoA hydro-lyase, EC 4.2.1.17
   H2O + (2E)-5-Methylhexa-2,4-dienoyl-CoA => 3-Hydroxy-5-methylhex-4-enoyl-CoA  (cytosol)

3. geranoyl-CoA:carbon-dioxide ligase (ADP-forming), EC 6.4.1.5
   ATP + H2CO3 + Geranoyl-CoA <=> ADP + Phosphate + H+ + Isohexenyl-glutaconyl-CoA  (cytosol)